SRR9220393.asm1 (Gibbons-Lab/2021_microbiome_course_data): Lipid Metabolism
Organism: an organism or community that the file does not name
8 reactions and 7 genes.
The model file names no subsystems; reactions are grouped by the subsystem or pathway that their identifiers have in BiGG, VMH, KEGG or MetaCyc, so a group may be only a fragment of its pathway.

1. Alkaline phosphatase (ALKP_1)
   Dihydroxyacetone phosphate + H2O -> Dihydroxyacetone + Phosphate  (cytosol)
   Genes: k141_197_35

2. Glycerate kinase (GLYCK_1)
   ATP + (R)-Glycerate -> 3-Phospho-D-glycerate + ADP + H+  (cytosol)
   Genes: k141_201_26 or k141_243_1

3. Glycerophosphodiester phosphodiesterase (Glycerophosphocholine) (GPDDA1_1)
   Sn-Glycero-3-phosphocholine + H2O -> Choline + Glycerol 3-phosphate + H+  (extracellular space)
   Genes: k141_101_53 or k141_130_107

4. Glycerophosphodiester phosphodiesterase (Glycerophosphoethanolamine) (GPDDA2_1)
   Glycerophosphoglycerol + H2O -> Glycerol 3-phosphate + Glycerol + H+  (extracellular space)
   Genes: k141_101_53 or k141_130_107

5. Glycerophosphodiester phosphodiesterase (Glycerophosphoserine) (GPDDA3_1)
   Glycerophosphoserine + H2O -> Glycerol 3-phosphate + H+ + L-Serine  (extracellular space)
   Genes: k141_101_53 or k141_130_107

6. Glycerophosphodiester phosphodiesterase (Glycerophosphoglycerol) (GPDDA4_1)
   Glycerophosphoglycerol [extracellular space] + H2O [cytosol] -> Glycerol 3-phosphate [cytosol] + Glycerol [cytosol] + H+ [cytosol]
   Genes: k141_101_53 or k141_130_107

7. Glycerol kinase (reversible) (GLYK1)
   ATP + Glycerol -> ADP + Glycerol 3-phosphate + H+  (cytosol)
   Genes: k141_4_28

8. NAD diphosphatase, peroxisomal (NADDPp_1)
   H2O + Nicotinamide adenine dinucleotide <-> AMP + NMN + 2 H+  (cytosol)
   Genes: k141_239_9